Fructose and mannose metabolism in Bacillus atrophaeus DJHJ8
Subsystem of AGORA2 Bacillus atrophaeus DJHJ8, a genome-scale metabolic model of Bacillus atrophaeus DJHJ8, version 2.01. It holds 10 reactions and 15 genes.

1. D-Fructose 1-Phosphate D-Glyceraldehyde-3-Phosphate-Lyase, EC 4.1.2.13
   D-Fructose 1-phosphate <-> Dihydroxyacetone phosphate + D-Glyceraldehyde  (cytosol)
   Genes: Bacillus_atrophaeus_DJHJ8__.RAST.CDS.2525 or Bacillus_atrophaeus_DJHJ8__.RAST.CDS.2253
   Rhea 30854; KEGG R02568; MetaNetX MNXR99460

2. Rhamnulose-1-phosphate aldolase, EC 4.1.2.19
   L-Rhamnulose 1-phosphate <-> Dihydroxyacetone phosphate + (S)-lactaldehyde  (cytosol)
   Genes: Bacillus_atrophaeus_DJHJ8__.RAST.CDS.1613 and Bacillus_atrophaeus_DJHJ8__.RAST.CDS.1613
   MetaNetX MNXR84117

3. mannitol-1-phosphate 5-dehydrogenase, EC 1.1.1.17
   D-Mannitol 1-phosphate + Nicotinamide adenine dinucleotide <-> D-Fructose 6-phosphate + proton + Nicotinamide adenine dinucleotide - reduced  (cytosol)
   Genes: Bacillus_atrophaeus_DJHJ8__.RAST.CDS.3657
   MetaNetX MNXR83262

4. Mannose-6-Phosphate Isomerase, EC 5.3.1.8
   D-Mannose 6-phosphate <-> D-Fructose 6-phosphate  (cytosol)
   Genes: Bacillus_atrophaeus_DJHJ8__.RAST.CDS.3809 or Bacillus_atrophaeus_DJHJ8__.RAST.CDS.2099
   KEGG R01819; MetaNetX MNXR101382

5. Alpha-galactosidase (EC 3.2.1.22)
   Water + mannotriose (beta-1,4) <-> D-Galactose + Melibiose  (cytosol)
   Genes: Bacillus_atrophaeus_DJHJ8__.RAST.CDS.4022
   MetaNetX MNXR79744

6. L-rhamnose isomerase, EC 5.3.1.14
   L-Rhamnose <-> L-Rhamnulose  (cytosol)
   Genes: Bacillus_atrophaeus_DJHJ8__.RAST.CDS.1608
   MetaNetX MNXR4630

7. rhamnulokinase, EC 2.7.1.5
   ATP + L-Rhamnulose -> ADP + proton + L-Rhamnulose 1-phosphate  (cytosol)
   Genes: Bacillus_atrophaeus_DJHJ8__.RAST.CDS.1610
   MetaNetX MNXR4631

8. D-Sorbitol Dehydrogenase (D-Fructose Producing), EC 1.1.1.14, 1.1.1.15
   Nicotinamide adenine dinucleotide + D-glucitol -> D-Fructose + proton + Nicotinamide adenine dinucleotide - reduced  (cytosol)
   Genes: Bacillus_atrophaeus_DJHJ8__.RAST.CDS.3390 or Bacillus_atrophaeus_DJHJ8__.RAST.CDS.4135
   KEGG R00875; MetaNetX MNXR104283

9. Hexokinase (D-Fructose:ATP), EC 2.7.1.1, 2.7.1.4
   ATP + D-Fructose -> ADP + D-Fructose 6-phosphate + proton  (cytosol)
   Genes: Bacillus_atrophaeus_DJHJ8__.RAST.CDS.1351 or Bacillus_atrophaeus_DJHJ8__.RAST.CDS.1350 or Bacillus_atrophaeus_DJHJ8__.RAST.CDS.4133
   KEGG R00867; MetaNetX MNXR100614

10. xylose isomerase, EC 5.3.1.5
   D-glucose <-> D-Fructose  (cytosol)
   Genes: Bacillus_atrophaeus_DJHJ8__.RAST.CDS.2748
   MetaNetX MNXR93649

Genes: Bacillus_atrophaeus_DJHJ8__.RAST.CDS.2525, Bacillus_atrophaeus_DJHJ8__.RAST.CDS.2253, Bacillus_atrophaeus_DJHJ8__.RAST.CDS.1351, Bacillus_atrophaeus_DJHJ8__.RAST.CDS.1350, Bacillus_atrophaeus_DJHJ8__.RAST.CDS.4133, Bacillus_atrophaeus_DJHJ8__.RAST.CDS.3657, Bacillus_atrophaeus_DJHJ8__.RAST.CDS.3809, Bacillus_atrophaeus_DJHJ8__.RAST.CDS.2099, Bacillus_atrophaeus_DJHJ8__.RAST.CDS.4022, Bacillus_atrophaeus_DJHJ8__.RAST.CDS.1608, Bacillus_atrophaeus_DJHJ8__.RAST.CDS.1610, Bacillus_atrophaeus_DJHJ8__.RAST.CDS.1613, Bacillus_atrophaeus_DJHJ8__.RAST.CDS.3390, Bacillus_atrophaeus_DJHJ8__.RAST.CDS.4135, Bacillus_atrophaeus_DJHJ8__.RAST.CDS.2748